One subsystem of GCA_040096145.1 (dienerlab/2026_strain_course), a genome-scale metabolic model of an organism or community that the file does not name: 8 reactions and 17 genes.

- H+ + H2CO3 ⇌ H2O + CO2 in the cytosol. carbonate hydro-lyase (carbon-dioxide-forming) (EC 4.2.1.1), encoded by JBBMFH010000001_1_315 and (JBBMFH010000001_1_316 or JBBMFH010000001_1_321) and JBBMFH010000001_1_325.
- NADP + CoA + 3-Oxopropanoate ⇌ H+ + NADPH + Malonyl-CoA in the cytosol. 3-oxopropanoate:NADP+ oxidoreductase (CoA-malonylating) (EC 1.2.1.18), encoded by JBBMFH010000017_1_39 or JBBMFH010000035_1_39.
- 3-Hydroxypropanoyl-CoA ⇌ H2O + Acrylyl-CoA in the cytosol. 3-Hydroxypropionyl-CoA hydro-lyase (EC 4.2.1.17), encoded by JBBMFH010000001_1_377 or JBBMFH010000024_1_5 or JBBMFH010000047_1_10 or JBBMFH010000047_1_11.
- NADPH + Acrylyl-CoA → NADP + Propionyl-CoA in the cytosol. propanoyl-CoA:NADP+ 2-oxidoreductase (EC 1.3.1.84), encoded by JBBMFH010000007_1_145 or JBBMFH010000062_1_1.
- Acetyl-CoA + carboxybiotin → Malonyl-CoA + BIOT in the cytosol. Acetyl-CoA carbon-dioxide ligase (EC 2.1.3.15), encoded by JBBMFH010000001_1_360 and JBBMFH010000023_1_57.
- H+ + NADPH + 3-Oxopropanoate → NADP + Hydracrylic acid in the cytosol. 3-hydroxypropionate:NADP+ oxidoreductase (EC 1.1.1.298), encoded by JBBMFH010000002_1_82 or JBBMFH010000035_1_16.
- ATP + H2CO3 + Holo-[carboxylase] → Phosphate + H+ + ADP + Carboxybiotin-carboxyl-carrier protein in the cytosol. biotin-carboxyl-carrier-protein:carbon-dioxide ligase (ADP-forming) (EC 6.3.4.14), encoded by JBBMFH010000007_1_150.
- Acetyl-CoA + Carboxybiotin-carboxyl-carrier protein → Malonyl-CoA + Holo-[carboxylase] in the cytosol. Acetyl-CoA:carbon-dioxide ligase (ADP-forming) (EC 2.1.3.15), encoded by JBBMFH010000001_1_360 and JBBMFH010000023_1_57.

Subsystem: glyoxylate assimilation